Inositol phosphate metabolism in Propionibacterium sp 5 U 42AFAA
Subsystem of AGORA2 Propionibacterium sp 5 U 42AFAA, a genome-scale metabolic model of Propionibacterium sp 5 U 42AFAA, version 2.01. It holds 7 reactions and 8 genes.
Reactions are grouped by the subsystem they have in other AGORA2 strains.

1. inositol 2 dehydrogenase (INS2D), EC 1.1.1.18
   myo-inositol + NAD+ → 2-Inosose + H+ + NADH  (cytoplasm)
   Genes: HMPREF1003_RS06565 or HMPREF1003_RS06595 or HMPREF1003_RS06580
   MetaNetX MNXR3109

2. 2-Inosose dehydratase (2INSD), EC 4.2.1.44
   2-Inosose → D-2,3-Diketo 4-deoxy-epi-inositol + H2O  (cytoplasm)
   Genes: HMPREF1003_RS06570
   MetaNetX MNXR73960

3. D-2,3-Diketo 4-deoxy-epi-inositol dehydratase (DKDID), EC 3.7.1
   D-2,3-Diketo 4-deoxy-epi-inositol + H2O → 2-deoxy-5-keto-D-gluconic acid + H+  (cytoplasm)
   Genes: HMPREF1003_RS06615
   MetaNetX MNXR87216

4. 5-deoxy-glucuronate isomerase (EC 5.3.1.-) (5DGCLURI), EC 5.3.1.30
   5-Deoxy glucuronic acid ⇌ 2-deoxy-5-keto-D-gluconic acid  (cytoplasm)
   Genes: HMPREF1003_RS06620
   MetaNetX MNXR18179

5. 2-Deoxy-5-Keto-D-gluconate kinase (D5KGK), EC 2.7.1.92
   ATP + 2-deoxy-5-keto-D-gluconic acid → ADP + 6-phosphonato-5-dehydro-2-deoxy-D-gluconate(3-) + H+  (cytoplasm)
   Genes: HMPREF1003_RS06630 and HMPREF1003_RS06620
   MetaNetX MNXR8291

6. 2-Deoxy-5-keto-D-gluconate 6-phosphate aldolase (D5KGPA), EC 4.1.2.29
   6-phosphonato-5-dehydro-2-deoxy-D-gluconate(3-) → Dihydroxyacetone phosphate + 3-oxopropanoate  (cytoplasm)
   Genes: HMPREF1003_RS06625
   MetaNetX MNXR7164

7. D-2,3-Dikety 4-deoxy-epi-inisitol dehydratase (DKDID2), EC 3.7.1.22
   D-2,3-Diketo 4-deoxy-epi-inositol + H2O → 5-Deoxy glucuronic acid + H+  (cytoplasm)
   Genes: HMPREF1003_RS06615
   MetaNetX MNXR75503

Genes: HMPREF1003_RS06570, HMPREF1003_RS06620, HMPREF1003_RS06630, HMPREF1003_RS06625, HMPREF1003_RS06615, HMPREF1003_RS06565, HMPREF1003_RS06595, HMPREF1003_RS06580